# Pathways of neurodegeneration - multiple diseases - Canis lupus dingo (dingo) (part 1 of 2)
KEGG pathway clud05022
Organism: Canis lupus dingo (dingo) (Eukaryotes > Animals > Mammals > Carnivora)
Projected from a reference pathway through KEGG orthologs, so not all of it need apply to this organism.
Class: Human Diseases > Neurodegenerative disease

Interactions and regulation (reference wiring, genes placed by orthology):
* Key: -> activation, -| inhibition, => induced expression, =| repressed expression, --- binding, -+- dissociation, ..> indirect effect, -/- lost interaction, ... state change.
* Protein --- UBA52 group (UBA52, RPS27A, UBB, UBC, 112652755 [RP-L40e], 112649234 [RP-S27Ae], 112670842 [RP-S27Ae])
* PRNP -| the complex of PSMA6 group (PSMA6, PSMA2, PSMA4, PSMA8, PSMA7, PSMA5, PSMA1, PSMA3, PSMB6, PSMB7, PSMB3, PSMB2, PSMB5, PSMB1, PSMB4, 112651142 [PSMA6], 112641493 [PSMA1], 112645056 [PSMA1], 112653675 [PSMA1], 112657136 [PSMA1], 112662342 [PSMA1], 112669358 [PSMA1], 112675844 [PSMA1], 112678369 [PSMA1], 125754355 [PSMA1], 112658404 [PSMB3]) + PSMC2 group (PSMC2, PSMC1, PSMC4, PSMC6, PSMC3, PSMC5, PSMD2, PSMD1, PSMD3, PSMD9, PSMD12, PSMD11, PSMD6, PSMD7, PSMD13, PSMD4, PSMD14, PSMD8, ADRM1, SEM1, 112659172 [PSMC1], 112671786 [PSMC3], 112669413 [SHFM1])
* SOD1 -| the complex of PSMA6 group + PSMC2 group
* SNCA -| the complex of PSMA6 group + PSMC2 group
* Amyloid beta protein 40/Amyloid beta protein 42 -| the complex of PSMA6 group + PSMC2 group
* HTT -| the complex of PSMA6 group + PSMC2 group
* TARDBP -> PSMA6 group (indirect effect)
* Amyloid beta protein 40/Amyloid beta protein 42 -> CHRM1/CHRM3/CHRM5; GRIN1 group (GRIN1, GRIN2A, GRIN2B, GRIN2C, GRIN2D)
* Amyloid beta protein 40/Amyloid beta protein 42 -> GRM5 (indirect effect)
* CHRM1/CHRM3/CHRM5 -> 112644686 [GNAQ]
* 112644686 [GNAQ] -> PLCB3 group (PLCB3, PLCB4, PLCB1, PLCB2, PLCG1)
* PLCB3 group -> Diacylglycerol; D-myo-Inositol 1,4,5-trisphosphate
* Diacylglycerol -> PRKCA/PRKCB/PRKCG
* PRKCA/PRKCB/PRKCG -| TRPC3
* D-myo-Inositol 1,4,5-trisphosphate -> ITPR1/ITPR2/ITPR3
* GRM5 -> 112644686 [GNAQ]
* Acetylcholine -> CHRM1/CHRM3/CHRM5
* SPTBN2 -| GRM1 (phosphorylation)
* GRM1 -> 112644686 [GNAQ]
* UBE2L3 group (UBE2L3, UBE2L6, 118352144 [UBE2L3], 125752318 [UBE2L3]) --- UBA52 group
* PRNP -> GRIN1 group (indirect effect)
* PSEN1/PSEN2 -> ITPR1/ITPR2/ITPR3; RYR1/RYR2/RYR3
* VAPB -| ATF6
* ATF6 => DDIT3; HSPA5; XBP1
* UBA1/UBA7 --- UBA52 group
* L-Glutamate -> GRM5; GRIN1 group; GRIA1 group (GRIA1, GRIA2, GRIA3, GRIA4)
* PDYN -> GRIN1 group
* HTT -/- DLG4
* DLG4 -> GRIN1 group
* PRKN -> PLCB3 group
* HTT -> ITPR1/ITPR2/ITPR3
* ATXN2L/ATXN2/ATXN3 -> ITPR1/ITPR2/ITPR3
* Calcium cation -> CALM3 group (CALM3, CALML6, CALM1, CALML5, CALM2, CALML4, 112655674 [CALM], 112658063 [CALM], 112659017 [CALM])
* CALM3 group -> PPP3CA group (PPP3CA, PPP3CB, PPP3CC, PPP3R2, PPP3R1)
* PPP3CA group -> BAD (dephosphorylation)
* BAD -> 112653556 [CYC]/112670591 [CYC]/112678206 [CYC] (indirect effect)
* 112653556 [CYC]/112670591 [CYC]/112678206 [CYC] -> CASP9
* CASP9 -> CASP3
* SOD1 -| HSPA5
* HSPA5 -| ATF6; ERN1; EIF2AK3
* ERN1 -> XBP1; TRAF2
* TRAF2 -> MAP3K5; 112671425 [CASP12]
* MAP3K5 -> MAP2K7
* MAP2K7 -> MAPK10/MAPK9/MAPK8 (phosphorylation)
* XBP1 => DDIT3
* EIF2AK3 -> EIF2S1
* EIF2S1 -> ATF4
* ATF4 => DDIT3
* SNCA -| HSPA5
* Amyloid beta protein 40/Amyloid beta protein 42 -> CACNA1B group (CACNA1B, CACNA1C, CACNA1D, CACNA1F, CACNA1S); CHRNA7; FAS
* FAS -> FADD
* FADD -> CASP8
* CASP8 -> BID/112667429 [BID]
* BID/112667429 [BID] -> BAX; BAK1
* PRNP -| CACNA1B group
* HTT -| STX1A
* STX1A -| CACNA1B group
* PRNP -| HSPA5
* HTT -> MAP3K10
* MAP3K10 -> MAP2K7 (phosphorylation)
* Rotenone -| NDUFV1 group (NDUFV1, NDUFV2, NDUFV3, NDUFA1, NDUFA2, COXFA4, COXFA4L2, NDUFA5, NDUFA6, NDUFA7, NDUFA8, NDUFA9, NDUFA10, NDUFAB1, NDUFA11, NDUFA12, NDUFA13, NDUFB1, NDUFB2, NDUFB3, NDUFB4, NDUFB5, NDUFB6, NDUFB7, NDUFB8, NDUFB9, NDUFB10, NDUFB11, NDUFS1, NDUFS2, NDUFS3, NDUFS4, NDUFS5, NDUFS6, NDUFS7, NDUFS8, NDUFC1, NDUFC2, 112647056 [NDUFV1], 112655613 [NDUFA1], 112663986 [NDUFA1], 112669712 [NDUFA1], 112653127 [NDUFA2], 112651067 [NDUFA3], 112671733 [NDUFA3], 125752483 [NDUFA3], 112643457 [NDUFA4], 112659729 [NDUFA4], 112675526 [NDUFA4], 112675938 [NDUFA4], 112649746 [NDUFA5], 112657429 [NDUFA5], 118354020 [NDUFA5], 112651654 [NDUFAB1], 112646040 [NDUFB1], 118351720 [NDUFB1], 118355324 [NDUFB1], 112649336 [NDUFB2], 112644265 [NDUFB5], 112678755 [NDUFB6], 112648012 [NDUFB10], 112646084 [NDUFS4], 112667486 [NDUFS8])
* FASLG -> FAS
* 1-Methyl-4-phenylpyridinium -| NDUFV1 group
* PINK1 -| NDUFV1 group
* SNCA -| NDUFV1 group
* TARDBP -| NDUFV1 group
* LRRK2 -> 112653556 [CYC]/112670591 [CYC]/112678206 [CYC] (indirect effect)
* HTT -/- the complex of HIP1 + IFT57 + CASP8
* the complex of HIP1 + IFT57 + CASP8 -> CASP3
* 112671425 [CASP12] -> CASP3
* Maneb -| 112645623 [UQCRFS1] group (112645623 [UQCRFS1], 112662205 [CYC1], 112665750 [QCR1], 112640264 [QCR2], 112669654 [QCR2], 112642556 [QCR6], 112650722 [QCR7], 112650058 [QCR8], 112676792 [QCR9], 112666200 [QCR10])
* SOD1 -| VDAC1/112671433 [VDAC1]; TOMM40L/TOMM40
* SOD1 -> Superoxide/Hydrogen peroxide (indirect effect)
* Amyloid beta protein 40/Amyloid beta protein 42 -| COX7A2L group (COX7A2L, 112646773 [COX4], 112673765 [COX4], 112669019 [COX5A], 112675573 [COX5A], 112669031 [COX5B], 112670808 [COX5B], 112640146 [COX6A], 112655679 [COX6A], 112667822 [COX6A], 112676672 [COX6A], 112643623 [COX6B], 112644991 [COX6B], 112657639 [COX6B], 112660066 [COX6B], 112665643 [COX6B], 112678400 [COX6C], 112643625 [COX7A], 112658567 [COX7A], 118355483 [COX7A], 112643473 [COX7B], 112650945 [COX7B], 112652117 [COX7B], 112664558 [COX7B], 112671885 [COX7B], 112678421 [COX7B], 118352292 [COX7B], 112653522 [COX7C], 112669591 [COX7C], 112671697 [COX7C], 112675990 [COX7C], 125753053 [COX7C], 112653719 [COX8], 112659430 [COX8], 112671942 [COX8])
* HTT -| SDHA group (SDHA, SDHB, SDHC, SDHD, 112675119 [SDHB]); 112645623 [UQCRFS1] group
* BCL2 -| VDAC1/112671433 [VDAC1]
* HTRA2 -| 112653556 [CYC]/112670591 [CYC]/112678206 [CYC]
* TRAP1 -| 112653556 [CYC]/112670591 [CYC]/112678206 [CYC]
* APAF1 -> CASP9
* PINK1 -/- PRKN
* PRKN -/- MFN1/MFN2
* Amyloid beta protein 40/Amyloid beta protein 42 -> PPID
* Amyloid beta protein 40/Amyloid beta protein 42 -| HSD17B10
* HSD17B10 -> VDAC1 group (VDAC1, SLC25A31, SLC25A5, SLC25A6, SLC25A4, PPIF, VDAC2, VDAC3, 112671433 [VDAC1], 112654613 [VDAC3], 112673224 [VDAC3])
* VDAC1 group -> 112653556 [CYC]/112670591 [CYC]/112678206 [CYC] (indirect effect)
* PPID -> VDAC1 group
* PARK7 -/- BCL2L1
* BCL2L1 -/- BAX
* BAX -> 112653556 [CYC]/112670591 [CYC]/112678206 [CYC] (indirect effect)
* PRKN -/- BAX
* TNF -> TNFRSF1A/112678127 [TNFRSF1B]
* TNFRSF1A/112678127 [TNFRSF1B] -> DAXX
* DAXX -> MAP3K5
* MAP3K5 -> MAP2K3; MAP2K6 (phosphorylation)
* MAP2K3 -> MAPK14 group (MAPK14, MAPK13, MAPK11, MAPK12) (phosphorylation)
* MAP2K6 -> MAPK14 group (phosphorylation)
* OPTN -/- MAP1LC3B/MAP1LC3C/MAP1LC3A
* NEFL -| KIF5C group (KIF5C, KIF5B, KIF5A, KLC4, KLC3, KLC1)
* the complex of TBK1 + TANK -> SMCR8 (phosphorylation)
* the complex of TBK1 + TANK -/- SQSTM1
* SQSTM1 -/- MAP1LC3B/MAP1LC3C/MAP1LC3A
* RAB1A -/- C9orf72
* C9orf72 -/- the complex of ULK1/ULK2 + ATG13 + ATG101
* the complex of ULK1/ULK2 + ATG13 + ATG101 -> the complex of BECN2/BECN1 + PIK3R4 (phosphorylation)
* AMBRA1 -> BECN2/BECN1 (phosphorylation)
* HTT -| BECN2/BECN1
* ATXN3 -/- BECN2/BECN1
* ALS2 -/- RAB5A
* ALS2 --- RAC1
* PSEN1 -> GSK3B
* GSK3B -| KIF5C group (phosphorylation)
* NEFM -| KIF5C group
* NEFH -| KIF5C group
* MTOR -| ULK1/ULK2
* ATG101 -> RB1CC1 (phosphorylation)
* the complex of BECN2/BECN1 + PIK3R4 + NRBF2 + PIK3C3 + ATG14 -> 1-Phosphatidyl-1D-myo-inositol 3-phosphate
* 1-Phosphatidyl-1D-myo-inositol 3-phosphate -> WIPI2/WIPI1; ZFYVE1
* ATG2B/ATG2A --- WIPI2/WIPI1
* Calcium cation -> PPP3CA group; CAPN1/CAPN2
* CAPN1/CAPN2 -> CDK5R1
* PPP3CA group -> GSK3B
* GSK3B -> MAPT (phosphorylation)
* MAPT -| TUBA4A group (TUBA4A, TUBAL3, TUBA8, 112656371 [TUBA], 112667043 [TUBA], 112677006 [TUBA], 112677007 [TUBA], 112678286 [TUBA], 112678287 [TUBA], 112678288 [TUBA]); TUBB group (TUBB, TUBB3, TUBB6, TUBB2A, TUBB4A, TUBB1, TUBB4B, 112648004 [TUBB], 112668213 [TUBB])
* CALM3 group -> CAMK2B group (CAMK2B, CAMK2A, CAMK2G, CAMK2D)
* CAMK2B group -> MAPT (phosphorylation)
* CDK5R1 -> MAPT (phosphorylation)
* PRNP -> GSK3B; CSNK2A2/CSNK2A1/CSNK2B
* CSNK2A2/CSNK2A1/CSNK2B -| KIF5C group (phosphorylation)
* HTT -> MAPK10/MAPK9/MAPK8
* MAPK10/MAPK9/MAPK8 -| KIF5C group (phosphorylation)
* FZD7 group (FZD7, FZD1, FZD2, FZD3, FZD4, FZD5, FZD8, FZD6, FZD9, FZD10) -> DVL1/DVL2/DVL3
* DVL1/DVL2/DVL3 -| GSK3B
* GSK3B -| CTNNB1 (phosphorylation)
* CDK5 -> MAPT (phosphorylation)
* SOD1 -| DNAH3 group (DNAH3, DNAH8, DNAH9, DNAH2, DNAH14, DNAH7, DNAH5, DNAH6, DNAH1, DNAH12, DNAH11, DNAH17, DNAH10, DNALI1, DNAI1, DNAI2, DNAL1, DNAL4)
* Amyloid beta protein 40/Amyloid beta protein 42 -> AGER
* Amyloid beta protein 40/Amyloid beta protein 42 -> DKK1/DKK4/DKK2 (indirect effect)
* DKK1/DKK4/DKK2 -| WNT1 group (WNT1, WNT2B, WNT2, WNT3, WNT3A, WNT4, WNT5A, WNT5B, WNT6, WNT7A, WNT7B, WNT8A, WNT8B, WNT9B, WNT9A, WNT10A, WNT10B, WNT11, WNT16)
* WNT1 group -> the complex of LRP5/LRP6 + FZD7 group
* AGER -> HRAS/KRAS/NRAS; NOX1/CYBB/NOX4
* NOX1/CYBB/NOX4 -> Superoxide
* Superoxide -> RELA/NFKB1
* RELA/NFKB1 => NOS2; PTGS2; TNF; IL6; IL1A/IL1B; CSF1
* HRAS/KRAS/NRAS -> ARAF/BRAF/RAF1
* ARAF/BRAF/RAF1 -> MAP2K1/MAP2K2 (phosphorylation)
* MAP2K1/MAP2K2 -> MAPK3/MAPK1/112669083 [ERK] (phosphorylation)
* [Protein]-N(epsilon)-(carboxymethyl)lysine/[Protein]-N(epsilon)-(carboxyethyl)lysine/[Protein]-pyrraline -> AGER

Genes:
* WNT2B (112663902): protein Wnt-2b [K00182]
* WNT2 (112670801): protein Wnt-2 isoform X2 [K00182]
* SDHA (112662906): succinate dehydrogenase [ubiquinone] flavoprotein subunit, mitochondrial isoform X1 [K00234; EC 1.3.5.1]
* SDHB (112660061): succinate dehydrogenase [ubiquinone] iron-sulfur subunit, mitochondrial isoform X1 [K00235; EC 1.3.5.1]
* 112675119: succinate dehydrogenase [ubiquinone] iron-sulfur subunit, mitochondrial-like [K00235; EC 1.3.5.1]
* SDHC (112643036): succinate dehydrogenase cytochrome b560 subunit, mitochondrial isoform X1 [K00236]
* SDHD (112671340): succinate dehydrogenase [ubiquinone] cytochrome b small subunit, mitochondrial isoform X1 [K00237]
* WNT3 (112652965): proto-oncogene Wnt-3 [K00312]
* WNT3A (112665303): protein Wnt-3a [K00312]
* WNT4 (112660019): protein Wnt-4 isoform X1 [K00408]
* 112645623: cytochrome b-c1 complex subunit Rieske, mitochondrial [K00411; EC 7.1.1.8]
* 112662205: cytochrome c1, heme protein, mitochondrial [K00413]
* 112665750: cytochrome b-c1 complex subunit 1, mitochondrial isoform X1 [K00414]
* 112640264: cytochrome b-c1 complex subunit 2, mitochondrial isoform X2 [K00415]
* 112669654: cytochrome b-c1 complex subunit 2, mitochondrial-like [K00415]
* 112642556: cytochrome b-c1 complex subunit 6, mitochondrial isoform X1 [K00416]
* 112650722: cytochrome b-c1 complex subunit 7 isoform X1 [K00417]
* 112650058: cytochrome b-c1 complex subunit 8 isoform X1 [K00418]
* 112676792: cytochrome b-c1 complex subunit 9 isoform X2 [K00419]
* 112666200: cytochrome b-c1 complex subunit 10 [K00420]
* GPX7 (112642454): glutathione peroxidase 7 isoform X2 [K00432; EC 1.11.1.9]
* GPX3 (112651953): glutathione peroxidase 3 [K00432; EC 1.11.1.9]
* GPX2 (112657019): glutathione peroxidase 2 [K00432; EC 1.11.1.9]
* 112659973: probable glutathione peroxidase 8 isoform X1 [K00432; EC 1.11.1.9]
* GPX8 (112660097): probable glutathione peroxidase 8 isoform X1 [K00432; EC 1.11.1.9]
* GPX1 (112665783): glutathione peroxidase 1 [K00432; EC 1.11.1.9]
* GPX5 (112674373): epididymal secretory glutathione peroxidase [K00432; EC 1.11.1.9]
* GPX6 (112674374): glutathione peroxidase 6 [K00432; EC 1.11.1.9]
* WNT5A (112665934): protein Wnt-5a isoform X1 [K00444]
* WNT5B (112668992): protein Wnt-5b [K00444]
* WNT6 (112656503): protein Wnt-6 [K00445]
* WNT7A (112660989): protein Wnt-7a isoform X1 [K00572]
* WNT7B (112666027): protein Wnt-7b isoform X5 [K00572]
* WNT8A (112650067): protein Wnt-8a isoform X1 [K00714]
* WNT8B (112672198): protein Wnt-8b [K00714]
* PIK3C3 (112647820): phosphatidylinositol 3-kinase catalytic subunit type 3 isoform X1 [K00914; EC 2.7.1.137]
* WNT9B (112652984): protein Wnt-9b [K01064]
* WNT9A (112665302): protein Wnt-9a [K01064]
* PLCG1 (112673956): 1-phosphatidylinositol 4,5-bisphosphate phosphodiesterase gamma-1 isoform X3 [K01116; EC 3.1.4.11]
* WNT10A (112656502): protein Wnt-10a [K01357]
* WNT10B (112678278): protein Wnt-10b isoform X2 [K01357]
* CAPN1 (112659212): calpain-1 catalytic subunit [K01367; EC 3.4.22.52]
* WNT11 (112642157): protein Wnt-11 [K01384]
* WNT16 (112678075): protein Wnt-16 [K01558]
* APAF1 (112654697): apoptotic protease-activating factor 1 isoform X1 [K02084]
* APC (112653650): adenomatous polyposis coli protein isoform X1 [K02085]
* APC2 (112666189): adenomatous polyposis coli protein 2 isoform X3 [K02085]
* CDK5 (112663900): cyclin-dependent kinase 5 [K02090; EC 2.7.11.22]
* CTNNB1 (112668716): catenin beta-1 isoform X1 [K02105]
* 112640661: ATP synthase F(0) complex subunit B1, mitochondrial [K02127]
* 112648876: ATP synthase F(0) complex subunit C2, mitochondrial-like [K02128]
* ATP5MC1 (112655310): ATP synthase F(0) complex subunit C1, mitochondrial [K02128]
* 112655416: ATP synthase F(0) complex subunit C2, mitochondrial-like [K02128]
* 112662982: ATP synthase F(0) complex subunit C2, mitochondrial-like [K02128]
* ATP5MC2 (112667173): ATP synthase F(0) complex subunit C2, mitochondrial isoform X1 [K02128]
* ATP5MC3 (112668135): ATP synthase F(0) complex subunit C3, mitochondrial [K02128]
* 118350644: ATP synthase F(0) complex subunit C3, mitochondrial-like [K02128]
* 118355186: ATP synthase F(0) complex subunit C2, mitochondrial-like [K02128]
* ATP5PF (112661929): ATP synthase-coupling factor 6, mitochondrial isoform X1 [K02131]
* 112678736: ATP synthase-coupling factor 6, mitochondrial-like [K02131]
* ATP5F1A (112647792): ATP synthase subunit alpha, mitochondrial [K02132]
* 112661675: LOW QUALITY PROTEIN: ATP synthase subunit alpha, mitochondrial-like [K02132]
* ATP5F1B (112678005): ATP synthase subunit beta, mitochondrial isoform X5 [K02133; EC 7.1.2.2]
* ATP5F1D (112666177): ATP synthase subunit delta, mitochondrial [K02134]
* ATP5F1E (112674194): ATP synthase subunit epsilon, mitochondrial [K02135]
* 112645053: ATP synthase subunit O, mitochondrial-like [K02137]
* ATP5PO (112661712): ATP synthase subunit O, mitochondrial isoform X1 [K02137]
* 112668013: ATP synthase subunit O, mitochondrial-like [K02137]
* 112641957: ATP synthase subunit d, mitochondrial-like [K02138]
* 112647980: ATP synthase subunit d, mitochondrial-like [K02138]
* 112654881: ATP synthase subunit d, mitochondrial-like [K02138]
* 112655980: ATP synthase subunit d, mitochondrial-like [K02138]
* 112659988: ATP synthase subunit d, mitochondrial [K02138]
* 112668567: ATP synthase subunit d, mitochondrial-like [K02138]
* 112670682: ATP synthase subunit d, mitochondrial-like [K02138]
* ATP5PD (112672785): ATP synthase subunit d, mitochondrial [K02138]
* 125754599: ATP synthase subunit d, mitochondrial-like [K02138]
* 125754631: ATP synthase subunit d, mitochondrial-like [K02138]
* AXIN1 (112640639): axin-1 isoform X2 [K02157]
* BAD (112659359): bcl2-associated agonist of cell death [K02158]
* BAX (112645177): apoptosis regulator BAX [K02159]
* BCL2 (112644027): apoptosis regulator Bcl-2 isoform X2 [K02161]
* DKK1 (112656264): dickkopf-related protein 1 [K02165]
* DKK4 (112656401): dickkopf-related protein 4 [K02165]
* DKK2 (112671607): dickkopf-related protein 2 [K02165]
* CALM3 (112645263): calmodulin-3 isoform X1 [K02183]
* CALML6 (112646988): calmodulin-like protein 6 isoform X1 [K02183]
* 112655674: calmodulin-1-like [K02183]
* CALM1 (112656898): calmodulin-1 [K02183]
* 112658063: calmodulin-1-like [K02183]
* 112659017: calmodulin-like protein 3 [K02183]
* CALML5 (112659069): calmodulin-like protein 5 [K02183]
* CALM2 (112671784): calmodulin-2 isoform X3 [K02183]
* CALML4 (112675698): calmodulin-like protein 4 isoform X1 [K02183]
* CASP3 (112675231): caspase-3 isoform X1 [K02187; EC 3.4.22.56]
* FZD2 (112655297): frizzled-2 [K02235]
* 112646773: cytochrome c oxidase subunit 4 isoform 1, mitochondrial isoform X1 [K02263]
* 112673765: cytochrome c oxidase subunit 4 isoform 2, mitochondrial [K02263]
* 112669019: cytochrome c oxidase subunit 5A, mitochondrial-like [K02264]
* 112675573: cytochrome c oxidase subunit 5A, mitochondrial [K02264]
* 112669031: cytochrome c oxidase subunit 5B, mitochondrial-like [K02265]
* 112670808: cytochrome c oxidase subunit 5B, mitochondrial isoform X1 [K02265]
* 112640146: cytochrome c oxidase subunit 6A2, mitochondrial [K02266]
* 112655679: cytochrome c oxidase subunit 6A1, mitochondrial-like [K02266]
* 112667822: LOW QUALITY PROTEIN: cytochrome c oxidase subunit 6A1, mitochondrial-like [K02266]
* 112676672: cytochrome c oxidase subunit 6A1, mitochondrial isoform X1 [K02266]
* 112643623: cytochrome c oxidase subunit 6B1 isoform X1 [K02267]
* 112644991: cytochrome c oxidase subunit 6B2 [K02267]
* 112657639: cytochrome c oxidase subunit 6B1-like [K02267]
* 112660066: cytochrome c oxidase subunit 6B1-like [K02267]
* 112665643: cytochrome c oxidase subunit 6B1 [K02267]
* 112678400: cytochrome c oxidase subunit 6C [K02268]
* 112643625: cytochrome c oxidase subunit 7A1, mitochondrial isoform X1 [K02270]
* 112658567: cytochrome c oxidase subunit 7A2, mitochondrial isoform X1 [K02270]
* COX7A2L (112664458): cytochrome c oxidase subunit 7A-related protein, mitochondrial [K02270]
* 118355483: cytochrome c oxidase subunit 7A2, mitochondrial-like [K02270]
* 112643473: cytochrome c oxidase subunit 7B, mitochondrial-like [K02271]
* 112650945: cytochrome c oxidase subunit 7B, mitochondrial-like [K02271]
* 112652117: cytochrome c oxidase subunit 7B2, mitochondrial [K02271]
* 112664558: cytochrome c oxidase subunit 7B, mitochondrial-like [K02271]
* 112671885: cytochrome c oxidase subunit 7B, mitochondrial [K02271]
* 112678421: cytochrome c oxidase subunit 7B, mitochondrial-like [K02271]
* 118352292: cytochrome c oxidase subunit 7B, mitochondrial-like [K02271]
* 112653522: cytochrome c oxidase subunit 7C, mitochondrial [K02272]
* 112669591: cytochrome c oxidase subunit 7C, mitochondrial-like [K02272]
* 112671697: cytochrome c oxidase subunit 7C, mitochondrial-like [K02272]
* 112675990: cytochrome c oxidase subunit 7C, mitochondrial-like [K02272]
* 125753053: cytochrome c oxidase subunit 7C, mitochondrial-like [K02272]
* 112653719: cytochrome c oxidase subunit 8A, mitochondrial-like [K02273]
* 112659430: cytochrome c oxidase subunit 8A, mitochondrial [K02273]
* 112671942: cytochrome c oxidase subunit 8A, mitochondrial-like [K02273]
* DAXX (112641390): death domain-associated protein 6 isoform X1 [K02308]
* FZD3 (112669675): frizzled-3 isoform X1 [K02329]
* DVL1 (112647012): segment polarity protein dishevelled homolog DVL-1 isoform X1 [K02353]
* DVL2 (112647486): segment polarity protein dishevelled homolog DVL-2 isoform X1 [K02353]
* DVL3 (112662657): segment polarity protein dishevelled homolog DVL-3 isoform X2 [K02353]
* FZD4 (112642049): frizzled-4 [K02354]
* FADD (112663192): FAS-associated death domain protein isoform X1 [K02373]
* FZD5 (112656460): frizzled-5 [K02375]
* FZD8 (112678994): frizzled-8 [K02375]
* FZD6 (112662097): frizzled-6 isoform X1 [K02376]
* FZD7 (112656639): frizzled-7 [K02432]
* FZD1 (112674955): frizzled-1 [K02432]
* NFKB1 (112644595): nuclear factor NF-kappa-B p105 subunit isoform X3 [K02580]
* PRKCA (112652873): protein kinase C alpha type isoform X1 [K02677; EC 2.7.11.13]
* 112641493: proteasome subunit alpha type-1-like [K02725; EC 3.4.25.1]
* 112645056: proteasome subunit alpha type-1-like [K02725; EC 3.4.25.1]
* 112653675: proteasome subunit alpha type-1-like [K02725; EC 3.4.25.1]
* 112657136: proteasome subunit alpha type-1 [K02725; EC 3.4.25.1]
* 112662342: proteasome subunit alpha type-1 [K02725; EC 3.4.25.1]
* PSMA1 (112667667): proteasome subunit alpha type-1 isoform X2 [K02725; EC 3.4.25.1]
* 112669358: proteasome subunit alpha type-1-like [K02725; EC 3.4.25.1]
* 112675844: proteasome subunit alpha type-1-like [K02725; EC 3.4.25.1]
* 112678369: proteasome subunit alpha type-1-like [K02725; EC 3.4.25.1]
* 125754355: proteasome subunit alpha type-1 [K02725; EC 3.4.25.1]
* PSMA2 (112661294): proteasome subunit alpha type-2 [K02726; EC 3.4.25.1]
* PSMA3 (112657247): proteasome subunit alpha type-3 [K02727; EC 3.4.25.1]
* PSMA4 (112662212): proteasome subunit alpha type-4 isoform X1 [K02728; EC 3.4.25.1]
* PSMA5 (112640716): proteasome subunit alpha type-5 [K02729; EC 3.4.25.1]
* 112651142: LOW QUALITY PROTEIN: proteasome subunit alpha type-6-like [K02730; EC 3.4.25.1]
* PSMA6 (112657128): proteasome subunit alpha type-6 isoform X1 [K02730; EC 3.4.25.1]
* PSMA8 (112647941): proteasome subunit alpha-type 8 isoform X1 [K02731; EC 3.4.25.1]
* PSMA7 (112674222): proteasome subunit alpha type-7 [K02731; EC 3.4.25.1]
* PSMB1 (112658266): proteasome subunit beta type-1 [K02732; EC 3.4.25.1]
* PSMB2 (112642411): proteasome subunit beta type-2 isoform X1 [K02734; EC 3.4.25.1]
* PSMB3 (112655657): proteasome subunit beta type-3 [K02735; EC 3.4.25.1]
* 112658404: proteasome subunit beta type-3-like [K02735; EC 3.4.25.1]
* PSMB4 (112663964): proteasome subunit beta type-4 [K02736; EC 3.4.25.1]
* PSMB5 (112657343): proteasome subunit beta type-5 [K02737; EC 3.4.25.1]
* PSMB6 (112647521): proteasome subunit beta type-6 [K02738; EC 3.4.25.1]
* PSMB7 (112677182): proteasome subunit beta type-7 isoform X2 [K02739; EC 3.4.25.1]
* HRAS (112663536): GTPase HRas isoform X1 [K02833]
* FZD9 (112646159): frizzled-9 [K02842]
* FZD10 (112676414): frizzled-10 [K02842]
* 112652755: ubiquitin-60S ribosomal protein L40-like [K02927]
* UBA52 (112666759): ubiquitin-60S ribosomal protein L40 isoform X2 [K02927]
* 112649234: ubiquitin-40S ribosomal protein S27a-like [K02977]
* 112670842: ubiquitin-40S ribosomal protein S27a-like [K02977]
* RPS27A (112672414): ubiquitin-40S ribosomal protein S27a isoform X1 [K02977]
* PSMD2 (112662784): 26S proteasome non-ATPase regulatory subunit 2 [K03028]
* PSMD4 (112663973): 26S proteasome non-ATPase regulatory subunit 4 isoform X1 [K03029]
* PSMD14 (112674684): 26S proteasome non-ATPase regulatory subunit 14 [K03030]
* PSMD8 (112645523): 26S proteasome non-ATPase regulatory subunit 8 [K03031]
* PSMD1 (112669877): 26S proteasome non-ATPase regulatory subunit 1 [K03032]
* PSMD3 (112655117): 26S proteasome non-ATPase regulatory subunit 3 [K03033]
* PSMD12 (112652946): 26S proteasome non-ATPase regulatory subunit 12 isoform X1 [K03035]
* PSMD11 (112655095): 26S proteasome non-ATPase regulatory subunit 11 [K03036]
* PSMD6 (112666018): 26S proteasome non-ATPase regulatory subunit 6 isoform X1 [K03037]
* PSMD7 (112646563): 26S proteasome non-ATPase regulatory subunit 7 [K03038]
* PSMD13 (112663553): 26S proteasome non-ATPase regulatory subunit 13 [K03039]
* PSMC2 (112661487): 26S proteasome regulatory subunit 7 [K03061]
* PSMC1 (112656874): 26S proteasome regulatory subunit 4 [K03062]
* 112659172: 26S proteasome regulatory subunit 4-like [K03062]
* PSMC4 (112645470): 26S proteasome regulatory subunit 6B [K03063]
* PSMC6 (112657073): 26S proteasome regulatory subunit 10B isoform X1 [K03064]
* PSMC3 (112663330): 26S proteasome regulatory subunit 6A isoform X1 [K03065]
* 112671786: 26S proteasome regulatory subunit 6A-like [K03065]
* PSMC5 (112652916): 26S proteasome regulatory subunit 8 [K03066]
* LRP5 (112659229): low-density lipoprotein receptor-related protein 5 isoform X1 [K03068]
* LRP6 (112665398): low-density lipoprotein receptor-related protein 6 isoform X1 [K03068]
* 112672132: proto-oncogene FRAT1-like [K03069]
* GSK3B (112677588): glycogen synthase kinase-3 beta isoform X3 [K03083; EC 2.7.11.26]
* 112672133: LOW QUALITY PROTEIN: GSK-3-binding protein FRAT2-like [K03096]
* CSNK2A2 (112660103): casein kinase II subunit alpha' isoform X1 [K03097; EC 2.7.11.1]
* CSNK2A1 (112673738): casein kinase II subunit alpha [K03097; EC 2.7.11.1]
* CSNK2B (112641305): casein kinase II subunit beta isoform X1 [K03115]
* TNF (112641287): tumor necrosis factor [K03156]
* TNFRSF1A (112669080): tumor necrosis factor receptor superfamily member 1A isoform X2 [K03158]
* TRAF2 (112677465): TNF receptor-associated factor 2 isoform X2 [K03173; EC 2.3.2.27]
* UBA1 (112673230): ubiquitin-like modifier-activating enzyme 1 [K03178; EC 6.2.1.45]
* WNT1 (112678279): proto-oncogene Wnt-1 isoform X1 [K03209]
* EIF2S1 (112658058): eukaryotic translation initiation factor 2 subunit 1 [K03237]
* CAT (112663457): catalase [K03781; EC 1.11.1.6]
* CAPN2 (112648848): calpain-2 catalytic subunit isoform X2 [K03853; EC 3.4.22.53]
* NDUFS1 (112656793): NADH-ubiquinone oxidoreductase 75 kDa subunit, mitochondrial isoform X1 [K03934; EC 7.1.1.2]
* NDUFS2 (112643024): NADH dehydrogenase [ubiquinone] iron-sulfur protein 2, mitochondrial [K03935; EC 7.1.1.2]
* NDUFS3 (112663336): NADH dehydrogenase [ubiquinone] iron-sulfur protein 3, mitochondrial [K03936; EC 7.1.1.2]
* 112646084: NADH dehydrogenase [ubiquinone] iron-sulfur protein 4, mitochondrial-like [K03937]
* NDUFS4 (112651294): NADH dehydrogenase [ubiquinone] iron-sulfur protein 4, mitochondrial isoform X1 [K03937]
* NDUFS5 (112642341): NADH dehydrogenase [ubiquinone] iron-sulfur protein 5 isoform X1 [K03938]
* NDUFS6 (112662703): NADH dehydrogenase [ubiquinone] iron-sulfur protein 6, mitochondrial [K03939]
* NDUFS7 (112666186): NADH dehydrogenase [ubiquinone] iron-sulfur protein 7, mitochondrial isoform X1 [K03940; EC 7.1.1.2]
* NDUFS8 (112659312): NADH dehydrogenase [ubiquinone] iron-sulfur protein 8, mitochondrial isoform X3 [K03941; EC 7.1.1.2]
* 112667486: NADH dehydrogenase [ubiquinone] iron-sulfur protein 8, mitochondrial-like [K03941; EC 7.1.1.2]
* 112647056: NADH dehydrogenase [ubiquinone] flavoprotein 1, mitochondrial [K03942; EC 7.1.1.2]
* NDUFV1 (112659341): NADH dehydrogenase [ubiquinone] flavoprotein 1, mitochondrial [K03942; EC 7.1.1.2]
